One subsystem of GCA_009680455.1 (dienerlab/2026_strain_course), a genome-scale metabolic model of an organism or community that the file does not name: 3 reactions and 3 genes.

1. 5-phosphoribosylamine:diphosphate phospho-alpha-D-ribosyltransferase (glutamate-amidating), EC 2.4.2.14
   H2O + L-Glutamine + PRPP => PPi + H+ + L-Glutamate + 5-Phosphoribosylamine  (cytosol)
   Genes: WKRD01000013_1_11

2. 5-Phospho-D-ribosylamine:glycine ligase (ADP-forming), EC 6.3.4.13
   ATP + Glycine + 5-Phosphoribosylamine => Phosphate + H+ + ADP + GAR  (cytosol)
   Genes: WKRD01000012_1_81

3. 2-(Formamido)-N1-(5-phosphoribosyl)acetamidine cyclo-ligase (ADP-forming), EC 6.3.3.1
   ATP + 5'-Phosphoribosylformylglycinamidine => Phosphate + H+ + ADP + AIR  (cytosol)
   Genes: WKRD01000012_1_79

Subsystem: 5-aminoimidazole ribonucleotide biosynthesis II